AGORA2 Escherichia coli KTE50: Histidine metabolism
Organism: Escherichia coli KTE50
16 reactions and 18 genes.

reaction | equation | compartment | EC | gene rule | PMID
ATP phosphoribosyltransferase | ATP + 5-Phospho-alpha-D-ribose 1-diphosphate => Diphosphate + 1-(5-Phosphoribosyl)-ATP | cytosol | 2.4.2.17 | 1182657.3.3899_1.peg | -
phosphoribosyl-ATP pyrophosphatase | H2O + 1-(5-Phosphoribosyl)-ATP => H+ + Diphosphate + 1-(5-Phosphoribosyl)-AMP | cytosol | 3.6.1.31 | 1182657.3.3906_5_4.peg | -
phosphoribosyl-AMP cyclohydrolase | H2O + 1-(5-Phosphoribosyl)-AMP => 1-(5-Phosphoribosyl)-5-[(5-phosphoribosylamino)methylideneamino]imidazole-4-carboxamide | cytosol | 3.5.4.19 | 1182657.3.3906_5_4.peg | -
1-(5-phosphoribosyl)-5-[(5-phosphoribosylamino)methylideneamino)imidazole-4-carboxamide isomerase | 1-(5-Phosphoribosyl)-5-[(5-phosphoribosylamino)methylideneamino]imidazole-4-carboxamide <=> 5-[(5-phospho-1-deoxyribulos-1-ylamino)methylideneamino]-1-(5-phosphoribosyl)imidazole-4-carboxamide | cytosol | 5.3.1.16 | 1182657.3.3904_6.peg | -
Imidazole-glycerol-3-phosphate synthase | L-glutamine + 5-[(5-phospho-1-deoxyribulos-1-ylamino)methylideneamino]-1-(5-phosphoribosyl)imidazole-4-carboxamide => 5-Amino-1-(5-Phospho-D-ribosyl)imidazole-4-carboxamide + D-erythro-1-(Imidazol-4-yl)glycerol 3-phosphate + L-glutamate + H+ | cytosol | 2.4.2.- | 1182657.3.3903_7.peg | -
imidazoleglycerol-phosphate dehydratase | D-erythro-1-(Imidazol-4-yl)glycerol 3-phosphate => H2O + 3-(Imidazol-4-yl)-2-oxopropyl phosphate | cytosol | 4.2.1.19 | 1182657.3.3902_11_8.peg | -
Histidinol-phosphate aminotransferase (EC 2.6.1.9) | 2-Oxoglutarate + L-Histidinol phosphate <=> L-glutamate + 3-(Imidazol-4-yl)-2-oxopropyl phosphate | cytosol | 2.6.1.9 | 1182657.3.3901_9.peg | -
formimidoylglutamase | N-Formimidoyl-L-glutamate + H2O + H+ => Formamide + L-glutamate | cytosol | 3.5.3.8 | A1S9_RS17155 | -
histidinol-phosphatase | H2O + L-Histidinol phosphate => L-Histidinol + phosphate | cytosol | 3.1.3.15 | 1182657.3.3902_11_8.peg | -
histidinol dehydrogenase | H2O + L-Histidinol + 2 NAD+ => 3 H+ + L-histidine + 2 NADH | cytosol | 1.1.1.23 | 1182657.3.3900_15.peg | -
Histidine Decarboxylase | H+ + L-histidine => CO2 + Histamine | cytosol | 4.1.1.22, 4.1.1.28 | A1S9_RS17405 or WP_001005578.1 | -
L-histidinol:NAD+ oxidoreductase | L-Histidinol + NAD+ <=> H+ + L-Histidinal + NADH | cytosol | - | (WP_001546880.1 or A1S9_RS04565) or (WP_001546880.1 or A1S9_RS04565) | -
L-histidinal:NAD+ oxidoreductase | H2O + L-Histidinal + NAD+ => 2 H+ + L-histidine + NADH | cytosol | - | (A1S9_RS04565 or WP_001546880.1) or (WP_001546880.1 or A1S9_RS04565) | -
Imidazole Acetaldeyde Dehydrogenase | H2O + imidazole-4-acetaldehyde + NAD+ => 2 H+ + imidazol-4-ylacetate + NADH | cytosol | 1.2.1.3 | WP_001587020.1 or WP_001075657.1 or WP_000153502.1 or WP_000183978.1 | -
iad[c] amidohydrolase | H2O + Indole-3-acetamide => indole-3-acetate + Ammonium | cytosol | 3.5.1.4 | A1S9_RS13915 | -
N-Formyl-L-aspartate amidohydrolase | H2O + N-Formyl-L-aspartate <=> L-aspartate + Formate | cytosol | - | A1S9_RS05840 | -

Genes: 1182657.3.3899_1.peg, A1S9_RS17155, A1S9_RS17405, WP_001005578.1, 1182657.3.3900_15.peg, WP_001546880.1, A1S9_RS04565, 1182657.3.3902_11_8.peg, 1182657.3.3901_9.peg, 1182657.3.3903_7.peg, WP_001587020.1, WP_001075657.1, WP_000153502.1, WP_000183978.1, A1S9_RS13915, A1S9_RS05840, 1182657.3.3906_5_4.peg, 1182657.3.3904_6.peg